Phosphatidylethanolamine Biosynthesis PE(14:0/22:1(13Z)) (SMP0015077, PW015949)

Organism: Homo sapiens
Category: Metabolite Pathway / Metabolic

Summary:
Phosphatidylethanolamines (PE) are a class of phospholipids that incorporate a phosphoric acid headgroup into a diacylglycerol backbone. They are the second most abundant phospholipid in eukaryotic cell membranes, and contrary to phosphatidylcholine, it is concentrated with phosphatidylserine in the cell membrane's inner leaflet. In Homo sapiens, there exist two phosphatidylethanolamine biosynthesis pathways. In the visualization, all enzymes that are dark green in colour are membrane-localized. The first pathway synthesizes phosphatidylethanolamine from ethanolamine via the Kennedy pathway. First, the cytosol-localized enzyme choline/ethanolamine kinase catalyzes the conversion of choline into phosphocholine. Second, choline-phosphate cytidylyltransferase, localized to the endoplasmic reticulum membrane, catalyzes the conversion of phosphocholine to CDP-choline. Last, choline/ethanolaminephosphotransferase catalyzes phosphatidylcholine biosynthesis from CDP-choline. It requires either magnesium or manganese ions as cofactors. Phosphatidylethanolamine is also synthesized from phosphatidylserine at the mitochondrial inner membrane by phosphatidylserine decarboxylase. Phosphatidylserine, itself, is synthesized using a base-exchange reaction with phosphatidylcholine. This reaction is catalyzed by phosphatidylserine synthase which is located in the endoplasmic reticulum membrane.

Proteins:
Phosphatidylserine synthase 1 (PTDSS1, P48651); Phosphatidylserine decarboxylase proenzyme (PISD, Q9UG56); Ethanolamine-phosphate cytidylyltransferase (PCYT2, Q99447); Choline/ethanolaminephosphotransferase 1 (CEPT1, Q9Y6K0); Choline kinase alpha (CHKA, P35790)

Metabolites:
Adenosine diphosphate; Adenosine triphosphate; CDP-Ethanolamine; Carbon dioxide; Choline; Cytidine monophosphate; Cytidine triphosphate; DG(14:0/22:1(13Z)/0:0); Ethanolamine; Hydrogen Ion; L-Serine; O-Phosphoethanolamine; PC(14:0/22:1(13Z)); PE(14:0/22:1(13Z)); PS(14:0/22:1(13Z)); Pyrophosphate

Steps:
1. Ethanolamine + Adenosine triphosphate => Adenosine diphosphate + Hydrogen Ion + O-Phosphoethanolamine; enzyme: Choline kinase alpha (CHKA); EC 2.7.1.82
2. Cytidine triphosphate + O-Phosphoethanolamine => CDP-Ethanolamine + Pyrophosphate; enzyme: Ethanolamine-phosphate cytidylyltransferase (PCYT2); EC 2.7.7.14
3. CDP-Ethanolamine + DG(14:0/22:1(13Z)/0:0) => Cytidine monophosphate + PE(14:0/22:1(13Z)); enzyme: Choline/ethanolaminephosphotransferase 1 (CEPT1)
4. L-Serine + PC(14:0/22:1(13Z)) => Choline + PS(14:0/22:1(13Z)); enzyme: Phosphatidylserine synthase 1 (PTDSS1); EC 2.7.8.-
5. PS(14:0/22:1(13Z)) => PE(14:0/22:1(13Z)) + Carbon dioxide; enzyme: Phosphatidylserine decarboxylase proenzyme (PISD)

Linked pathways:
Phosphatidylcholine Biosynthesis via PC(14:0/22:1(13Z))

References:
PMID 22791820, PMID 10893425, PMID 19915674, PMID 1618328, PMID 16554811, PMID 15489334, PMID 9083101, PMID 14702039